One subsystem of Path2Models BMID000000142204, a genome-scale metabolic model of Streptomyces venezuelae (strain ATCC 10712 / CBS 650.69 / DSM 40230 / JCM 4526 / NBRC 13096 / PD 04745): 8 reactions and 14 genes.
The model assigns no subsystems; reactions are grouped by the KEGG pathway of their KEGG reaction, so a group may be only a fragment of its pathway. Arrows are two-way because the pipeline did not curate directions.

1. ATP:D-glucose 6-phosphotransferase, EC 2.7.1.1, 2.7.1.2
   H(+) + beta-D-glucose 6-phosphate(2-) + ADP ⇌ ATP + D-glucopyranose  (intracellular)
   Genes: SVEN_0718 or SVEN_1786 or SVEN_4038 or SVEN_6125

2. 1D-myo-inositol-3-phosphate lyase (isomerizing), EC 5.5.1.4
   beta-D-glucose 6-phosphate(2-) ⇌ 1D-myo-inositol 3-phosphate(2-)  (intracellular)
   Genes: SVEN_3675 or SVEN_6372

3. 1D-myo-Inositol 3-phosphate phosphohydrolase, EC 3.1.3.25
   H2O + 1D-myo-inositol 3-phosphate(2-) ⇌ myo-inositol + phosphate  (intracellular)
   Genes: SVEN_5534 or SVEN_6486

4. myo-Inositol:NAD+ 2-oxidoreductase, EC 1.1.1.18
   H(+) + NADH(2-) + 2,4,6/3,5-pentahydroxycyclohexanone ⇌ myo-inositol + NAD(+)  (intracellular)
   Genes: SVEN_6120

5. dTDP-6-deoxy-L-talose:NADP+ 4-oxidoreductase, EC 1.1.1.133, 1.1.1.134
   H(+) + dTDP-4-dehydro-6-deoxy-L-mannose(2-) + NADPH ⇌ NADP(+) + dTDP-6-deoxy-beta-L-mannose  (intracellular)
   Genes: SVEN_5587

6. dTDP-4-dehydro-6-deoxy-D-glucose 3,5-epimerase, EC 5.1.3.13
   dTDP-4-dehydro-6-deoxy-L-mannose(2-) ⇌ dTDP-4-dehydro-6-deoxy-alpha-D-glucose  (intracellular)
   Genes: SVEN_5999 or SVEN_7181

7. dTDPglucose 4,6-hydro-lyase, EC 4.2.1.46
   H2O + dTDP-4-dehydro-6-deoxy-alpha-D-glucose ⇌ dTDP-alpha-D-glucose  (intracellular)
   Genes: SVEN_5998

8. dTTP:alpha-D-glucose-1-phosphate thymidylyltransferase, EC 2.7.7.24, 2.7.7.33
   H(+) + diphosphate(3-) + dTDP-alpha-D-glucose ⇌ H(+) + dTTP(3-) + alpha-D-glucose 1-phosphate(2-)  (intracellular)
   Genes: SVEN_5996

Genes: SVEN_0718, SVEN_1786, SVEN_4038, SVEN_6125, SVEN_5534, SVEN_6486, SVEN_3675, SVEN_6372, SVEN_5587, SVEN_5999, SVEN_7181, SVEN_5998, SVEN_5996, SVEN_6120

Subsystem: Streptomycin biosynthesis